Cardiolipin Biosynthesis CL(14:0/18:4(6Z,9Z,12Z,15Z)/20:3(11Z,14Z,17Z)/20:3(11Z,14Z,17Z)) (SMP0201403, PW203096)

Organism: Homo sapiens
Category: Metabolite Pathway / Metabolic

Summary:
Cardiolipin (CL) is an important component of the inner mitochondrial membrane where it constitutes about 20% of the total lipid composition. It is essential for the optimal function of numerous enzymes that are involved in mitochondrial energy metabolism (Wikipedia). Cardiolipin biosynthesis occurs mainly in the mitochondria, but there also exists an alternative synthesis route for CDP-diacylglycerol that takes place in the endoplasmic reticulum. This second route may supplement this pathway. All membrane-localized enzymes are coloured dark green in the image. First, dihydroxyacetone phosphate (or glycerone phosphate) from glycolysis is used by the cytosolic enzyme glycerol-3-phosphate dehydrogenase [NAD(+)] to synthesize sn-glycerol 3-phosphate. Second, the mitochondrial outer membrane enzyme glycerol-3-phosphate acyltransferase esterifies an acyl-group to the sn-1 position of sn-glycerol 3-phosphate to form 1-acyl-sn-glycerol 3-phosphate (lysophosphatidic acid or LPA). Third, the enzyme 1-acyl-sn-glycerol-3-phosphate acyltransferase converts LPA into phosphatidic acid (PA or 1,2-diacyl-sn-glycerol 3-phosphate) by esterifying an acyl-group to the sn-2 position of the glycerol backbone. PA is then transferred to the inner mitochondrial membrane to continue cardiolipin synthesis. Fourth, magnesium-dependent phosphatidate cytidylyltransferase catalyzes the conversion of PA into CDP-diacylglycerol. Fifth, CDP-diacylglycerol--glycerol-3-phosphate 3-phosphatidyltransferase synthesizes phosphatidylglycerophosphate (PGP). Sixth, phosphatidylglycerophosphatase and protein-tyrosine phosphatase dephosphorylates PGP to form phosphatidylglycerol (PG). Last, cardiolipin synthase catalyzes the synthesis of cardiolipin by transferring a phosphatidyl group from a second CDP-diacylglycerol to PG. It requires a divalent metal cation cofactor.

Reactions among these elements:
1. Dihydroxyacetone phosphate + NADH => Glycerol 3-phosphate + NAD; enzyme: Glycerol-3-phosphate dehydrogenase [NAD(+)], cytoplasmic (GPD1)
2. Tetradecanoyl-CoA  + Glycerol 3-phosphate => Coenzyme A + LysoPA(14:0/0:0); enzyme: Glycerol-3-phosphate acyltransferase (GPAM), glycerol-3-phosphate acyltransferase
3. LysoPA(14:0/0:0) + Stearidonoyl-CoA => Coenzyme A + PA(14:0/18:4(6Z,9Z,12Z,15Z)); enzyme: 1-Acyl-sn-glycerol-3-phosphate acyltransferase epsilon

Proteins:
Glycerol-3-phosphate dehydrogenase [NAD(+)], cytoplasmic (GPD1, P21695); 1-Acyl-sn-glycerol-3-phosphate acyltransferase epsilon (AGPAT5, Q9NUQ2); Phosphatidate cytidylyltransferase 2 (CDS2, O95674); CDP-diacylglycerol--glycerol-3-phosphate 3-phosphatidyltransferase, mitochondrial (PGS1, Q32NB8); Phosphatidylglycerophosphatase and protein-tyrosine phosphatase 1 (PTPMT1, Q8WUK0); Cardiolipin synthase (CRLS1, Q9UJA2); Glycerol-3-phosphate acyltransferase

Genes in the diagram:
GPAM

Metabolites:
Coenzyme A; Cytidine monophosphate; Cytidine triphosphate; Dihydroxyacetone phosphate; Glycerol 3-phosphate; Hydrogen Ion; LysoPA(14:0/0:0); NAD; NADH; PA(14:0/18:4(6Z,9Z,12Z,15Z)); PG(16:0/16:0); Phosphate; Pyrophosphate; Stearidonoyl-CoA; Tetradecanoyl-CoA ; Water

References:
PMID 16678169, PMID 21173190, PMID 22409430, PMID 16460752, PMID 24549054, PMID 7772607, PMID 14702039, PMID 17974005